One subsystem of Gut microbiome atlas model msp_0182, a genome-scale metabolic model of Firmicutes bacterium CAG:424 (metagenomic species pangenome msp_0182): 37 reactions.
The model file names no subsystems; reactions are grouped by the subsystem or pathway that their identifiers have in BiGG, VMH, KEGG or MetaCyc, so a group may be only a fragment of its pathway.

- Acetyl-CoA + L-Serine → CoA + O-Acetyl-L-serine in the cytosol. serine O-acetyltransferase (EC 2.3.1.30), no gene assigned.
- H2S + O-Acetyl-L-serine → Acetate + H+ + L-Cysteine in the cytosol. O3-Acetyl-L-serine acetate-lyase (adding hydrogen sulfide) (EC 2.5.1.47, 2.5.1.65, 4.2.99.8), no gene assigned.
- L-Cysteine + O-Acetyl-L-homoserine ⇌ Acetate + Cystathionine in the cytosol. O-Acetyl-L-homoserine succinate-lyase (adding cysteine) (EC 2.5.1.49, 4.2.99.9), no gene assigned.
- H2O + L-Cysteine → NH3 + Pyruvate + H2S in the cytosol. L-Cysteine L-homocysteine-lyase (deaminating) (EC 4.1.99.1, 4.4.1.1, 4.4.1.8), no gene assigned.
- H2O + L-Cystine ⇌ NH3 + Pyruvate + Thiocysteine in the cytosol. L-Cystine Lysteine-lyase (deaminating) (EC 4.4.1.1, 4.4.1.8), no gene assigned.
- H2S + O-Acetyl-L-homoserine → Acetate + H+ + Homocysteine in the cytosol. O-Acetyl-L-homoserine acetate-lyase (adding methanethiol) (EC 2.5.1.49, 4.2.99.8, 4.2.99.10), no gene assigned.
- S-Adenosyl-L-methionine + Homocysteine → S-Adenosyl-homocysteine + L-Methionine + H+ in the cytosol. S-Adenosyl-L-methionine:L-homocysteine S-methyltransferase (EC 2.1.1.10), no gene assigned.
- H2O + S-Adenosyl-homocysteine ⇌ Adenine + S-Ribosylhomocysteine in the cytosol. S-Adenosyl-L-homocysteine homocysteinylribohydrolase (EC 3.2.2.9), no gene assigned.
- H2O + 5-Methylthioadenosine ⇌ Adenine + 5-Methylthio-D-ribose in the cytosol. Methylthioadenosine methylthioribohydrolase (EC 3.2.2.16, 3.2.2.9), no gene assigned.
- Phosphate + H+ + 5-Methylthioadenosine ⇌ Adenine + methylthioribose-1-phosphate in the cytosol. 5'-Methylthioadenosine:orthophosphate (EC 2.4.2.28), no gene assigned.
- methylthioribose-1-phosphate ⇌ methylthioribulose-1-phosphate in the cytosol. 5-Methylthio-5-deoxy-D-ribose-1-phosphate ketol-isomerase (EC 5.3.1.23), no gene assigned.
- methylthioribulose-1-phosphate → H2O + 2,3-diketo5-methylthio-1-phosphopentane in the cytosol. S-Methyl-5-thio-D-ribulose-1-phosphate hydro-lyase (EC 4.2.1.109), no gene assigned.
- 2,3-diketo5-methylthio-1-phosphopentane ⇌ H+ + 2-Hydroxy-3-keto-5-methylthiopentenyl-1-phosphate in the cytosol. 2,3-diketo-5-methylthiopentyl-1-phosphate enolase (EC 3.1.3.77), no gene assigned.
- H2O + 2-Hydroxy-3-keto-5-methylthiopentenyl-1-phosphate → Phosphate + H+ + 1,2-dihydroxy-3-keto-5-methylthiopentene in the cytosol. 2-hydroxy-3-keto-5-methylthiopentenyl-1-phosphate phophatase (EC 3.1.3.77), no gene assigned.
- O2 + 1,2-dihydroxy-3-keto-5-methylthiopentene → Formate + H+ + 4-methylthio 2-oxobutyrate in the cytosol. 1,2-dihydroxy-5-(methylthio)pent-1-en-3-one:oxygen oxidoreductase (EC 1.13.11.54), no gene assigned.
- L-Glutamate + 4-methylthio 2-oxobutyrate ⇌ 2-Oxoglutarate + L-Methionine in the cytosol. 2-keto-4-methylthiobutyrate transamination (EC 2.6.1.5, 2.6.1.57), no gene assigned.
- 2-Oxoglutarate + L-Cysteine ⇌ L-Glutamate + Mercaptopyruvate in the cytosol. L-Cysteine:2-oxoglutarate aminotransferase (EC 2.6.1.3, 2.6.1.1), no gene assigned.
- 2-Oxoglutarate + L-Cysteate ⇌ L-Glutamate + 3-Sulfopyruvate in the cytosol. L-Cysteate:2-oxoglutarate aminotransferase (EC 2.6.1.1), no gene assigned.
- L-Glutamate + 3-Sulfinopyruvate → 2-Oxoglutarate + 3-Sulfinoalanine in the cytosol. 3-Sulfino-L-alanine:2-oxoglutarate aminotransferase (EC 2.6.1.1), no gene assigned.
- NADH + H+ + 3-Sulfopyruvate → NAD + (2R)-3-Sulfolactate in the cytosol. (R)-2-hydroxyacid:NAD+ oxidoreductase (EC 1.1.1.272), no gene assigned.
- NADH + H+ + Mercaptopyruvate → NAD + 3-Mercaptolactate in the cytosol. 3-Mercaptolactate:NAD+ oxidoreductase (EC 1.1.1.27), no gene assigned.
- H2O + ATP + L-Methionine ⇌ Phosphate + PPi + S-Adenosyl-L-methionine in the cytosol. ATP:L-methione S-adenosyltransferase (EC 2.5.1.6), no gene assigned.
- S-Adenosyl-L-methionine + H+ → CO2 + S-Adenosylmethioninamine in the cytosol. S-Adenosyl-L-methionine carboxy-lyase (EC 4.1.1.50), no gene assigned.
- Putrescine + S-Adenosylmethioninamine → H+ + 5-Methylthioadenosine + Spermidine in the cytosol. S-Adenosylmethioninamine:putrescine 3-aminopropyltransferase (EC 2.5.1.16), no gene assigned.
- Spermidine + S-Adenosylmethioninamine → H+ + 5-Methylthioadenosine + Spermine in the cytosol. S-Adenosylmethioninamine:putrescine 3-aminopropyltransferase (EC 2.5.1.16, 2.5.1.22), no gene assigned.
- S-Adenosyl-L-methionine + DNA cytosine → S-Adenosyl-homocysteine + H+ + DNA 5-methylcytosine in the cytosol. S-Adenosyl-L-methionine:DNA (cytosine-5-)-methyltransferase (EC 2.1.1.37), no gene assigned.
- H2O + L-Methionine ⇌ NH3 + 2-Oxobutyrate + MTTL in the cytosol. L-Methionine methanethiol-lyase (deaminating) (EC 4.4.1.11), no gene assigned.
- Phosphate + 2 H+ + 1,2-dihydroxy-3-keto-5-methylthiopentene → H2O + 2,3-diketo5-methylthio-1-phosphopentane in the cytosol. 5-(Methylthio)-2,3-dioxopentyl-phosphate phosphohydrolase (EC 3.1.3.77), no gene assigned.
- 5-Methyltetrahydrofolate + Homocysteine → L-Methionine + Tetrahydrofolate in the cytosol. 5-Methyltetrahydrofolate:L-homocysteine S-methyltransferase (EC 2.1.1.13, 2.1.1.14), no gene assigned.
- H2S + O-Succinyl-L-homoserine → Succinate + H+ + Homocysteine in the cytosol. O-Succinyl-L-homoserine succinate-lyase (adding cysteine) (EC 2.5.1.48, 4.2.99.9, 2.5.1.-), no gene assigned.
- O2 + L-Cysteine → H+ + 3-Sulfinoalanine in the cytosol. L-Cysteine:oxygen oxidoreductase (EC 1.13.11.20), no gene assigned.
- L-Serine ⇌ H2O + Dehydroalanine in the cytosol. L-Serine hydro-lyase (deaminating) (EC 4.3.1.17), no gene assigned.
- Acetyl-CoA + L-Homoserine → CoA + O-Acetyl-L-homoserine in the cytosol. Acetyl-CoA:L-homoserine O-acetyltransferase (EC 2.3.1.31), no gene assigned.
- H2S2O3 + O-Acetyl-L-homoserine + trdrd → Acetate + Sulfite + Homocysteine + trdox in the cytosol. O-Acetyl-L-homoserine acetate-lyase (adding methanethiol) (EC 2.5.1.49), no gene assigned.
- Succinyl-CoA + L-Homoserine → CoA + O-Succinyl-L-homoserine in the cytosol. Succinyl-CoA:L-homoserine O-succinyltransferase (EC 2.3.1.46), no gene assigned.
- H2O + O-Succinyl-L-homoserine → NH3 + Succinate + H+ + 2-Oxobutyrate in the cytosol. O-Succinyl-L-homoserine succinate-lyase (adding cysteine) (EC 2.5.1.48, 4.2.99.9), no gene assigned.
- H2O + L-Cysteate → NH3 + Pyruvate + Sulfite in the cytosol. L-cysteate bisulfite-lyase (deaminating) (EC 4.4.1.25), no gene assigned.

Subsystem: Cysteine and methionine metabolism